Ether lipid metabolism in Helicobacter pylori oki154
Subsystem of 1382923.3 (emmamglass/Bacterial_Pathogens_GENRE_Database), a genome-scale metabolic model of Helicobacter pylori oki154. It holds 3 reactions and 2 genes.
The model file names no subsystems; reactions are grouped by the subsystem or pathway that their identifiers have in BiGG, VMH, KEGG or MetaCyc, so a group may be only a fragment of its pathway.
Identifiers like hpye:HPOKI154_02720 are KEGG genes, often of other species, which seem to stand in for this genome's matching genes.

- 1-Radyl-2-acyl-sn-glycero-3-phosphocholine + H2O ⇌ 1-Alkyl-sn-glycero-3-phosphocholine + Carboxylic acid + H+ in the cytosol. Plasmanylcholine 2-acylhydrolase (EC 3.1.1.4), encoded by hpye:HPOKI154_02720.
- Plasmenylethanolamine + H2O ⇌ 1-Alkenylglycerophosphoethanolamine + Carboxylic acid + H+ in the cytosol. Plasmenylethanolamine 2-acylhydrolase (EC 3.1.1.4), encoded by hpye:HPOKI154_02720.
- H2O + Plasmenylethanolamine ⇌ Aminoethanol + 2-Acyl-1-(1-alkenyl)-sn-glycero-3-phosphate + H+ in the cytosol. R07385 (EC 3.1.4.4), encoded by hmr:Hipma_0927.

Genes: hpye:HPOKI154_02720, hmr:Hipma_0927